Arginine and proline metabolism in Homo sapiens
Subsystem of RECON1_biomass (MarindeMasLab/22123-computational-precision-medicine-course), a genome-scale metabolic model of Homo sapiens. It holds 42 reactions and 41 genes.
The model file names no subsystems; reactions are grouped by the subsystem or pathway that their identifiers have in BiGG, VMH, KEGG or MetaCyc, so a group may be only a fragment of its pathway.

1. Acetylornithine deacetylase, EC 3.5.1.16, 3.5.1.14
   N2-Acetyl-L-ornithine + H2O => Acetate + Ornithine  (cytosol)
   Genes: ACY1

2. Ornithine Decarboxylase, EC 4.1.1.17
   H+ + Ornithine => CO2 + Putrescine  (cytosol)
   Genes: ODC1

3. Putrescine acetyltransferase, EC 2.3.1.57
   Acetyl-CoA + Putrescine => N Acetylputrescine + CoA + H+  (cytosol)
   Genes: SAT2 or SAT1

4. N acetylputrescine oxygen oxireductase  deaminating, EC 1.4.3.4
   N Acetylputrescine + H2O + O2 => Hydrogen peroxide + N4 Acetylaminobutanal + Ammonium  (cytosol)
   Genes: MAOB or MAOA

5. N4 AcetylaminobutanalNAD oxidoreductase, EC 1.2.1.3
   H2O + N4 Acetylaminobutanal + NAD+ => 4 Acetamidobutanoate + 2 H+ + NADH  (cytosol)
   Genes: ALDH1A2 or ALDH9A1 or ALDH1A1 or ALDH1A2 or ALDH7A1 or ALDH3A2 or ALDH1A2

6. Putrescine:oxygen oxidoreductase (deaminating), EC 1.4.3.10, 1.4.3.6, 1.4.3.22
   H2O + O2 + Putrescine => 4-Aminobutanal + Hydrogen peroxide + Ammonium  (cytosol)
   Genes: AOC3 or AOC1 or AOC2 or AOC2

7. Aminobutyraldehyde dehydrogenase, EC 1.2.1.19, 1.2.1.3, 1.2.1.-
   4-Aminobutanal + H2O + NAD+ => 4-Aminobutanoate + 2 H+ + NADH  (cytosol)
   Genes: ALDH9A1

8. Spermidine synthase, EC 2.5.1.16
   S-Adenosylmethioninamine + Putrescine => 5-Methylthioadenosine + H+ + Spermidine  (cytosol)
   Genes: SRM

9. 5  methylthioadenosine phosphorylase, EC 2.4.2.28
   5-Methylthioadenosine + Phosphate => 5-Methylthio-5-deoxy-D-ribose 1-phosphate + Adenine  (cytosol)
   Genes: MTAP

10. 5-methylthioribose-1-phosphate isomerase, EC 5.3.1.23
   5-Methylthio-5-deoxy-D-ribose 1-phosphate <=> 5-Methylthio-5-deoxy-D-ribulose 1-phosphate  (cytosol)

11. 5-Methylthio-5-deoxy-D-ribulose 1-phosphate dehydratase, EC 4.2.1.109
   5-Methylthio-5-deoxy-D-ribulose 1-phosphate => 2,3-diketo-5-methylthio-1-phosphopentane + H2O  (cytosol)

12. 2,3-diketo-5-methylthio-1-phosphopentane degradation reaction
   2,3-diketo-5-methylthio-1-phosphopentane + H2O + O2 => 2-keto-4-methylthiobutyrate + Formate + 2 H+ + Phosphate  (cytosol)

13. 2-keto-4-methylthiobutyrate transamination
   2-keto-4-methylthiobutyrate + L-Glutamine + H+ => L-Glutamate + L-Methionine  (cytosol)

14. 2-keto-4-methylthiobutyrate transamination, EC 2.6.1.57, 2.6.1.5
   2-keto-4-methylthiobutyrate + L-Glutamate => 2-Oxoglutarate + L-Methionine  (cytosol)

15. L erythro 4 Hydroxyglutamate2 oxoglutarate aminotransferase, EC 2.6.1.23
   2-Oxoglutarate + L erythro 4 Hydroxyglutamate => 4 Hydroxy 2 oxoglutarate + L-Glutamate  (cytosol)
   Genes: GOT1

16. Adenosylmethionine decarboxylase, EC 4.1.1.50
   S-Adenosyl-L-methionine + H+ => S-Adenosylmethioninamine + CO2  (cytosol)
   Genes: AMD1

17. Carbamoyl-phosphate synthase (glutamine-hydrolysing), EC 6.3.5.5
   2 ATP + L-Glutamine + H2O + Bicarbonate => 2 ADP + Carbamoyl phosphate + L-Glutamate + 2 H+ + Phosphate  (cytosol)
   Genes: CAD

18. Arginine decarboxylase, mitochondrial, EC 4.1.1.19
   L-Arginine + H+ => Agmatine + CO2  (mitochondria)
   Genes: AZIN2

19. Agmatinase (m), EC 3.5.3.11
   Agmatine + H2O => Putrescine + Urea  (mitochondria)
   Genes: AGMAT

20. D-proline oxidase, perixosomal, EC 1.4.3.3
   O2 + D-Proline => 1-Pyrroline-2-carboxylate + Hydrogen peroxide + H+  (peroxisome/glyoxysome)
   Genes: DAO

21. L-glutamate 5-semialdehyde dehydratase (spontaneous)
   L-Glutamate 5-semialdehyde => 1-Pyrroline-5-carboxylate + H2O + H+  (cytosol)

22. Pyrroline-5-carboxylate reductase, EC 1.5.1.2
   1-Pyrroline-5-carboxylate + 2 H+ + NADPH => NADP+ + L-Proline  (cytosol)
   Genes: PYCR3 or PYCR2

23. Proline dehydrogenase, EC 1.5.-.-, 1.5.99.8
   FAD + L-Proline => 1-Pyrroline-5-carboxylate + FADH2 + H+  (cytosol)
   Genes: PRODH2

24. Pyrroline-5-carboxylate reductase(nadh), EC 1.5.1.2, 1.5.99.8
   1-Pyrroline-5-carboxylate + 2 H+ + NADH => NAD+ + L-Proline  (cytosol)
   Genes: PYCR3 or PYCR2

25. Proline oxidase  L proline  NAD, EC 1.5.1.2, 1.5.99.8
   NAD+ + L-Proline => 1-Pyrroline-5-carboxylate + 2 H+ + NADH  (cytosol)
   Genes: PRODH2

26. L hydroxyproline dehydrogenase  NAD   mitochondrial, EC 1.5.1.2, 1.5.1.12
   Trans 4 Hydroxy L proline + NAD+ => L 1 Pyrroline 3 hydroxy 5 carboxylate + 2 H+ + NADH  (mitochondria)
   Genes: ALDH4A1 or ALDH4A1

27. L 1 Pyrroline 3 hydroxy 5 carboxylate spontaneous conversion to L 4 Hydroxyglutamate semialdehyde  mitochondrial
   L 1 Pyrroline 3 hydroxy 5 carboxylate + H2O + H+ <=> L 4 Hydroxyglutamate semialdehyde  (mitochondria)

28. L 4 hydroxyglutamate semialdehyde dehydrogenase  mitochondrial, EC 1.2.1.88
   L 4 Hydroxyglutamate semialdehyde + H2O + NAD+ <=> L erythro 4 Hydroxyglutamate + 2 H+ + NADH  (mitochondria)
   Genes: ALDH4A1 or ALDH4A1

29. L-erythro-4-Hydroxyglutamate:2-oxoglutarate aminotransferase 2, mitochondrial
   L erythro 4 Hydroxyglutamate + Oxaloacetate => 4 Hydroxy 2 oxoglutarate + L-Aspartate  (mitochondria)
   Genes: GOT2

30. 2-dehydro-3-deoxy-phosphogluconate aldolase, mitochondrial, EC 4.1.3.16, 4.1.3.42
   4 Hydroxy 2 oxoglutarate <=> Glyoxylate + Pyruvate  (mitochondria)

31. L erythro 4 Hydroxyglutamate2 oxoglutarate aminotransferase  mitochondrial, EC 2.6.1.23
   2-Oxoglutarate + L erythro 4 Hydroxyglutamate => 4 Hydroxy 2 oxoglutarate + L-Glutamate  (mitochondria)
   Genes: GOT2

32. L 1 pyrroline 3 hydroxy 5 carboxylate dehydrogenase, EC 1.5.1.12, 1.2.1.88
   L 1 Pyrroline 3 hydroxy 5 carboxylate + 2 H2O + NAD+ => L erythro 4 Hydroxyglutamate + H+ + NADH  (mitochondria)
   Genes: ALDH4A1 or ALDH4A1

33. N4-Acetylaminobutanal:NAD+ oxidoreductase (m), EC 1.2.1.3
   H2O + N4 Acetylaminobutanal + NAD+ => 4 Acetamidobutanoate + 2 H+ + NADH  (mitochondria)
   Genes: ALDH4A1 or ALDH1B1 or ALDH2

34. L-Proline,2-oxoglutarate:oxygen oxidoreductase (4-hydroxylating) (ER), EC 1.14.11.2
   2-Oxoglutarate + O2 + L-Proline => Trans 4 Hydroxy L proline + CO2 + Succinate  (endoplasmic reticulum)
   Genes: (P4HB and P4HA1) or (P4HB and P4HA2)

35. Argininosuccinate lyase, EC 4.3.2.1
   N(omega)-(L-Arginino)succinate <=> L-Arginine + Fumarate  (cytosol)
   Genes: ASL

36. L-Arginine,NADPH:oxygen oxidoreductase (N-(omega)-hydroxyarginine-forming), EC 1.14.13.39
   L-Arginine + H+ + NADPH + O2 => H2O + NADP+ + N-(omega)-Hydroxyarginine  (cytosol)
   Genes: NOS1 or NOS2 or NOS2P2 or NOS2P1 or NOS3 or NOS2

37. Nitric Oxide Synthase (NO forming), EC 1.14.13.39
   NADPH + 2 N-(omega)-Hydroxyarginine + 2 O2 => 2 L-Citrulline + 2 H2O + H+ + NADP+ + 2 Nitric oxide  (cytosol)
   Genes: NOS1 or NOS2 or NOS2P1 or NOS2P2 or NOS3 or NOS2

38. Argininosuccinate synthase, EC 6.3.4.5
   L-Aspartate + ATP + L-Citrulline => AMP + N(omega)-(L-Arginino)succinate + H+ + Diphosphate  (cytosol)
   Genes: ASS1 or ASS1

39. Proline dehydrogenase (m), EC 1.5.-.-, 1.5.99.8
   FAD + L-Proline => 1-Pyrroline-5-carboxylate + FADH2 + H+  (mitochondria)
   Genes: PRODH

40. Pyrroline-5-carboxylate reductase, mitochondria, EC 1.5.1.2
   1-Pyrroline-5-carboxylate + 2 H+ + NADPH => NADP+ + L-Proline  (mitochondria)
   Genes: PYCR1 or PYCR1

41. Proline oxidase  NAD   mitochondrial, EC 1.5.1.2, 1.5.99.8
   NAD+ + L-Proline => 1-Pyrroline-5-carboxylate + 2 H+ + NADH  (mitochondria)
   Genes: PRODH

42. Pyrroline-5-carboxylate reductase (m), EC 1.5.1.2, 1.5.99.8
   1-Pyrroline-5-carboxylate + 2 H+ + NADH => NAD+ + L-Proline  (mitochondria)
   Genes: PYCR1 or PYCR1

Genes: ALDH4A1, ALDH9A1, ACY1, AMD1, AGMAT, ASL, ASS1, MAOB, MAOA, CAD, AZIN2, GOT2, DAO, GOT1, MTAP, ALDH1A2, ALDH1A1, ALDH7A1, ALDH3A2, ALDH1B1, ALDH2, NOS1, NOS2, NOS2P2, NOS2P1, NOS3, ODC1, PRODH2, PRODH, SAT2, SAT1, AOC3, AOC1, AOC2, P4HB, P4HA1, P4HA2, PYCR3, PYCR2, PYCR1, SRM